Nucleotide sugar metabolism in Escherichia coli MS 198 1
Subsystem of AGORA2 Escherichia coli MS 198 1, a genome-scale metabolic model of Escherichia coli MS 198 1, version 2.01. It holds 7 reactions and 11 genes.

reaction | equation | compartment | EC | gene rule | PMID
AGPGT: GTP:alpha-D-glucose-1-phosphate guanylyltransferase | D-Glucose 1-phosphate + GTP + proton → GDP-glucose + Diphosphate | cytosol | - | WP_000011612.1 or WP_000030749.1 or HMPREF9552_RS06080 or HMPREF9552_RS00450 | -
DDOGE: CDP-3,6-dideoxy-D-glucose 2-epimerase | CDP-3,6-dideoxy-D-glucose ⇌ CDP-3,6-dideoxy-D-mannose | cytosol | - | HMPREF9552_RS04475 | -
G1PAT: ADP:glucose-1-phosphate adenylyltransferase | ADP + D-Glucose 1-phosphate + proton ⇌ ADP alpha-D-glucoside(2-) + hydrogenphosphate | cytosol | - | WP_001090392.1 | -
G1PTT: Glucose-1-Phosphate Thymidylyltransferase | dTTP + D-Glucose 1-phosphate + proton → dTDP-glucose(2-) + Diphosphate | cytosol | 2.7.7.24 | HMPREF9552_RS05485 | -
TDPGDH: DTDPglucose 4, 6-Dehydratase | dTDP-glucose(2-) → dTDP-4-dehydro-6-deoxy-alpha-D-glucose(2-) + Water | cytosol | 4.2.1.46 | - | -
R5PAT: ADP:D-ribose-5-phosphate adenylyltransferase | ADP + proton + alpha-D-Ribose 5-phosphate ⇌ ADPribose + hydrogenphosphate | cytosol | - | WP_000859527.1 or HMPREF9552_RS15140 | -
R5PPT: ATP:D-ribose-5-phosphate 1-phosphotransferase | ATP + alpha-D-Ribose 5-phosphate ⇌ ADP + proton + D-Ribose 1,5-bisphosphate | cytosol | - | WP_000068076.1 or HMPREF9552_RS23045 | -

Genes: WP_000011612.1, WP_000030749.1, HMPREF9552_RS06080, HMPREF9552_RS00450, HMPREF9552_RS04475, WP_001090392.1, HMPREF9552_RS05485, WP_000859527.1, HMPREF9552_RS15140, WP_000068076.1, HMPREF9552_RS23045